One subsystem of Path2Models BMID000000142279, a genome-scale metabolic model of Taylorella equigenitalis 14/56: 11 reactions and 10 genes.
The model assigns no subsystems; reactions are grouped by the KEGG pathway of their KEGG reaction, so a group may be only a fragment of its pathway. Arrows are two-way because the pipeline did not curate directions.

reaction | equation | compartment | EC | gene rule | PMID
protoheme ferro-lyase (protoporphyrin-forming) | 2 H(+) + heme b ⇌ Fe(2+) + Protoporphyrin | intracellular | 4.99.1.1 | KUK_0156 | -
Uroporphyrinogen-III carboxy-lyase | 4 H(+) + uroporphyrinogen III(8-) ⇌ 4 CO(2) + coproporphyrinogen III(4-) | intracellular | 4.1.1.37 | KUK_1444 | -
coproporphyrinogen-III:S-adenosyl-L-methionine oxidoreductase(decarboxylating) | 2 CO(2) + 2 5'-deoxyadenosine + protoporphyrinogen(2-) + 2 L-methionine zwitterion ⇌ 2 S-adenosyl-L-methionine + coproporphyrinogen III(4-) | intracellular | 1.3.99.22 | KUK_0239 or KUK_0885 | -
Coproporphyrinogen:oxygen oxidoreductase(decarboxylating) | 2 H(+) + dioxygen + coproporphyrinogen III(4-) ⇌ 2 CO(2) + 2 H2O + protoporphyrinogen(2-) | intracellular | 1.3.3.3 | KUK_0239 or KUK_0885 | -
Uroporphyrinogen I carboxy-lyase | 4 H(+) + uroporphyrinogen I ⇌ 4 CO(2) + coproporphyrinogen I | intracellular | 4.1.1.37 | KUK_1444 | -
Hydroxymethylbilane hydro-lyase(cyclizing) | H2O + uroporphyrinogen III(8-) ⇌ preuroporphyrinogen(8-) | intracellular | 4.2.1.75 | KUK_1260 | -
porphobilinogen:(4-[2-carboxyethyl]-3-[carboxymethyl]pyrrol-2-yl)methyltransferase (hydrolysing) | H2O + 4 porphobilinogen(1-) ⇌ 4 NH4(+) + preuroporphyrinogen(8-) | intracellular | 2.5.1.61, 4.2.1.24, 4.3.1.8 | KUK_1261 | -
5-aminolevulinate hydro-lyase (adding 5-aminolevulinate and cyclizing; porphobilinogen-forming) | H(+) + 2 H2O + porphobilinogen(1-) ⇌ 2 5-aminolevulinate | intracellular | 4.2.1.24 | KUK_0807 | -
(S)-4-Amino-5-oxopentanoate 4,5-aminomutase | 5-aminolevulinate ⇌ (S)-4-amino-5-oxopentanoic acid zwitterion | intracellular | 5.4.3.8 | KUK_0263 | -
L-glutamate-semialdehyde: NADP+ oxidoreductase(L-glutamyl-tRNA(Glu)-forming) | H(+) + NADPH + L-glutamyl-tRNA(Glu) ⇌ (S)-4-amino-5-oxopentanoic acid zwitterion + NADP(+) + tRNA(Glu) | intracellular | 1.2.1.70 | KUK_1240 | -
L-glutamate:tRNA(Glu) ligase (AMP-forming) | ATP + L-glutamate + tRNA(Glu) ⇌ diphosphate(3-) + AMP + L-glutamyl-tRNA(Glu) | intracellular | 6.1.1.17, 6.1.1.24 | KUK_0282 | -

Genes: KUK_0239, KUK_0885, KUK_0156, KUK_1444, KUK_1260, KUK_1261, KUK_0807, KUK_0263, KUK_1240, KUK_0282

Subsystem: Porphyrin and chlorophyll metabolism